One subsystem of SRR9274807.asm1 (Gibbons-Lab/2021_microbiome_course_data), a genome-scale metabolic model of an organism or community that the file does not name: 4 reactions and 2 genes.
The model file names no subsystems; reactions are grouped by the subsystem or pathway that their identifiers have in BiGG, VMH, KEGG or MetaCyc, so a group may be only a fragment of its pathway.

reaction | equation | compartment | EC | gene rule | PMID
4 amino 5 hydroxymethyl 2 methylpyrimidine synthetase | 5-amino-1-(5-phospho-D-ribosyl)imidazole + 2 H+ => 4-Amino-5-hydroxymethyl-2-methylpyrimidine + Glycolaldehyde + Phosphate | cytosol | - | k141_13_16 | -
Thiamin phosphatase | H2O + Thiamin monophosphate => Phosphate + Thiamin | cytosol | 3.1.3.2 | - | -
Thiaminase | H2O + Thiamin => 4-Amino-5-hydroxymethyl-2-methylpyrimidine + 4-Methyl-5-(2-hydroxyethyl)-thiazole + H+ | cytosol | 3.5.99.2 | - | -
Thiazole synthesis from xylulose | L-Cysteine + 1-deoxy-D-xylulose + Oxidized ferredoxin + L-Tyrosine => 4-Hydroxy-benzyl alcohol + 4-Methyl-5-(2-hydroxyethyl)-thiazole + CO2 + Reduced ferredoxin + H2O + 2 H+ + Ammonium + Pyruvate | cytosol | - | k141_8_62 | -

Genes: k141_13_16, k141_8_62

Subsystem: Thiamine metabolism